Pathway: Chloroalkane and chloroalkene degradation - Methylomonas sp. EFPC3
KEGG pathway meec00625
Organism: Methylomonas sp. EFPC3 (Prokaryotes > Bacteria > other Gammaproteobacteria > Methylomonas)
The steps and any description are KEGG's general ones. This genome's genes are matched to them by orthology.
Only part of this genome's gene assignments is listed here.
Class: Metabolism > Xenobiotics biodegradation and metabolism

Reactions
* Chloroacetic acid => Glycolate. Chloroacetic acid + H2O <=> Glycolate + Hydrochloric acid (R05287, EC 3.8.1.2). Catalysed by 2-haloacid dehalogenase: PL263_19720.
* Acetylene => Ethylene. Acetylene + Reduced ferredoxin + 2 H+ + ATP + H2O <=> Ethylene + Oxidized ferredoxin + ADP + Orthophosphate (R05496, EC 1.18.6.1). Catalysed by nitrogenase molybdenum-iron protein alpha chain: nifD (PL263_19405); nitrogenase iron protein NifH: nifH (PL263_19410).
